One subsystem of Generated by homology with MetaCyc database (JunGeng/Microbiota-D3), a genome-scale metabolic model of Hoylesella buccalis ATCC 35310: 6 reactions and 4 genes.

- GTP + 3 H2O -> 2,5-diamino-6-(5-phospho-D-ribosylamino)pyrimidin-4(3H)-one + formate + diphosphate + 2 H+ in the system. GTP cyclohydrolase II (EC 3.5.4.25), encoded by WP_004351053.1. Rhea 23705; KEGG R00425.
- D-ribulose 5-phosphate -> 1-deoxy-L-glycero-tetrulose 4-phosphate + formate + H+ in the system. 3,4-dihydroxy-2-butanone-4-phosphate synthase;3,4-dihydroxy-2-butanone 4-phosphate synthase;3,4 dihydroxy-2-butanone-4-phosphate synthase (EC 4.1.99.12), encoded by WP_004351053.1. Rhea 18458; KEGG R07281.
- 5-amino-6-(D-ribitylamino)uracil + 1-deoxy-L-glycero-tetrulose 4-phosphate -> 6,7-dimethyl-8-(1-D-ribityl)lumazine + H+ + phosphate + 2 H2O in the system. 6,7-dimethyl-8-ribityllumazine synthase (EC 2.5.1.78), encoded by ribH. Rhea 26152; KEGG R04457.
- 2 6,7-dimethyl-8-(1-D-ribityl)lumazine + H+ -> 5-amino-6-(D-ribitylamino)uracil + riboflavin in the system. riboflavine synthetase;riboflavin synthase;riboflaving synthase (EC 2.5.1.9), encoded by WP_004349551.1. Rhea 20773; KEGG R00066.
- ATP + riboflavin -> ADP + FMN + H+ in the system. riboflavin kinase (EC 2.7.1.26), encoded by WP_040561986.1. Rhea 14358; KEGG R00549.
- ATP + FMN + H+ -> FAD + diphosphate in the system. FAD synthetase;FMN adenylyltransferase (EC 2.7.7.2), encoded by WP_040561986.1. Rhea 17238; KEGG R00161.

Genes: WP_004351053.1, WP_040561986.1, WP_004349551.1, ribH

Subsystem: flavin biosynthesis III (fungi)